Model Exported from COBRA Toolbox (emilpaulitz/PCM): phosphatidylglycerol synthesis, chloroplast
Organism: an organism or community that the file does not name
4 reactions and 7 genes.

- O2, oxygen [chloroplast] + 2 H+, proton [chloroplast] + 2 Reduced ferredoxin [chloroplast] + [GP0401] PG(18:1(9Z)/16:0), prokaryotic [chloroplastMembrane] => 2 H2O, water [chloroplast] + 2 Oxidized ferredoxin [chloroplast] + [GP0401] PG(18:1(9Z)/16:1(3E)), prokaryotic [chloroplastMembrane]. palmitoyl-glycerolipid 3-E-desaturase (EC 1.14.19.43), encoded by ATShahdara_1G55090 or ATShahdara_2G22010 or ATShahdara_4G33970.
- H2O, water [chloroplast] + [GP0501] PGP(18:1(9Z)/16:0), prokaryotic [chloroplastMembrane] => Orthophosphate [chloroplast] + [GP0401] PG(18:1(9Z)/16:0), prokaryotic [chloroplastMembrane]. phosphatidylglycerol-phosphate phosphatase (EC 3.1.3.27), encoded by ATShahdara_3G54340.
- O2, oxygen [chloroplast] + 2 H+, proton [chloroplast] + 2 Reduced ferredoxin [chloroplast] + [GP0401] PG(18:1(9Z)/16:1(3E)), prokaryotic [chloroplastMembrane] => 2 H2O, water [chloroplast] + 2 Oxidized ferredoxin [chloroplast] + [GP0401] PG(18:2(9Z,12Z)/16:1(3E)), prokaryotic [chloroplastMembrane]. omega-6 fatty acid desaturase, chloroplastic (EC 1.14.19.23), encoded by ATShahdara_4G37920.
- O2, oxygen [chloroplast] + 2 H+, proton [chloroplast] + 2 Reduced ferredoxin [chloroplast] + [GP0401] PG(18:2(9Z,12Z)/16:1(3E)), prokaryotic [chloroplastMembrane] => 2 H2O, water [chloroplast] + 2 Oxidized ferredoxin [chloroplast] + [GP0401] PG(18:3(9Z,12Z,15Z)/16:1(3E)), prokaryotic [chloroplastMembrane]. sn-2 acyl-lipid omega-3 desaturase, chloroplastic (EC 1.14.19.35), encoded by ATShahdara_3G22600 or ATShahdara_5G14320. PMID 15545277.